Tetracycline biosynthesis in Campylobacter jejuni subsp. jejuni NCTC 11168-BN148
Subsystem of Path2Models BMID000000142796, a genome-scale metabolic model of Campylobacter jejuni subsp. jejuni NCTC 11168-BN148. It holds 1 reaction and 4 genes.
The model assigns no subsystems; reactions are grouped by the KEGG pathway of their KEGG reaction, so a group may be only a fragment of its pathway. Arrows are two-way because the pipeline did not curate directions.

1. Acetyl-CoA:carbon-dioxide ligase (ADP-forming), EC 6.4.1.2
   H(+) + malonyl-CoA(5-) + ADP + phosphate ⇌ acetyl-CoA(4-) + ATP + bicarbonate  (intracellular)
   Genes: BN148_0127c or BN148_0443 or BN148_1290c or BN148_1291c